Pantothenate and CoA biosynthesis in an organism or community that the file does not name
Subsystem of LUCA_v0.0 (jnsturgis/LUCA_model), a genome-scale metabolic model of an organism or community that the file does not name. It holds 8 reactions.
The model file names no subsystems; reactions are grouped by the subsystem or pathway that their identifiers have in BiGG, VMH, KEGG or MetaCyc, so a group may be only a fragment of its pathway.

1. KEGG R03018
   ATP + Pantothenate => ADP + D-4'-Phosphopantothenate  (compartment i)

2. KEGG R04230
   ATP + D-4'-Phosphopantothenate + L-Cysteine => AMP + Diphosphate + (R)-4'-Phosphopantothenoyl-L-cysteine  (compartment i)

3. KEGG R03269
   (R)-4'-Phosphopantothenoyl-L-cysteine => Pantetheine 4'-phosphate + CO2  (compartment i)

4. KEGG R03035
   ATP + Pantetheine 4'-phosphate => Diphosphate + Dephospho-CoA  (compartment i)

5. KEGG R00130
   ATP + Dephospho-CoA => ADP + CoA  (compartment i)

6. KEGG R04231
   CTP + D-4'-Phosphopantothenate + L-Cysteine => CMP + Diphosphate + (R)-4'-Phosphopantothenoyl-L-cysteine  (compartment i)

7. KEGG R01226
   5,10-Methylenetetrahydrofolate + 3-Methyl-2-oxobutanoic acid + H2O => Tetrahydrofolate + 2-Dehydropantoate  (compartment i)

8. KEGG R02472
   2-Dehydropantoate + NADPH + H+ => (R)-Pantoate + NADP+  (compartment i)